One subsystem of e_coli_core_tomek (Patrickens/sbmfi_public), a genome-scale metabolic model of Escherichia coli str. K-12 substr. MG1655: 2 reactions.
The model file names no subsystems; reactions are grouped by the subsystem or pathway that their identifiers have in BiGG, VMH, KEGG or MetaCyc, so a group may be only a fragment of its pathway.

Boundary reactions, extracellular space, closed by default: L-Malate; Pyruvate.

Subsystem: C4 photosynthetic carbon assimilation cycle, NADP-ME type